Pentose Phosphate Pathway in an organism or community that the file does not name
Subsystem of 2015_08_10_model (marichards/methanococcus), a genome-scale metabolic model of an organism or community that the file does not name. It holds 4 reactions and 4 genes.

- Sedoheptulose7-phosphate + Glyceraldehyde3-phosphate <-> D-Xylulose5-phosphate + ribose-5-phosphate in the cytosol. Sedoheptulose-7-phosphate:D-glyceraldehyde-3-phosphate (EC 2.2.1.1), encoded by mmp1113 or mmp1115.
- D-Ribulose5-phosphate <-> D-Xylulose5-phosphate in the cytosol. D-Ribulose-5-phosphate 3-epimerase (EC 5.1.3.1), encoded by mmp1114.
- D-fructose-6-phosphate + Glyceraldehyde3-phosphate <-> D-Xylulose5-phosphate + D-Erythrose4-phosphate in the cytosol. D-Fructose 6-phosphate:D-glyceraldehyde-3-phosphate glycolaldehyde (EC 2.2.1.1), encoded by mmp1113 or mmp1115.
- ribose-5-phosphate <-> D-Ribulose5-phosphate in the cytosol. D-Ribose-5-phosphate ketol-isomerase (EC 5.3.1.6), encoded by mmp1189.